sucrose degradation IV (sucrose phosphorylase) in an organism or community that the file does not name
Subsystem of SRR22360832_bin.9 (ParkinsonLab/Chicken_microbiome), a genome-scale metabolic model of an organism or community that the file does not name. It holds 5 reactions and 1 gene.
The model file names no subsystems; reactions are grouped by the subsystem or pathway that their identifiers have in BiGG, VMH, KEGG or MetaCyc, so a group may be only a fragment of its pathway.

1. alpha-D-Glucose 1-phosphate 1,6-phosphomutase (rxn00704_c0), EC 5.4.2.2, 2.7.5.1
   Glucose-1-phosphate <-> D-glucose-6-phosphate  (cytosol)
   Genes: k141_102757_6817_5495
   KEGG R08639; MetaNetX MNXR102548

2. D-Ribose 1,5-phosphomutase (rxn00778_c0), EC 5.4.2.2, 2.7.5.1
   Ribose 1-phosphate <-> ribose-5-phosphate  (cytosol)
   Genes: k141_102757_6817_5495
   MetaNetX MNXR106810

3. alpha-D-Hexose 1-phosphate 1,6-phosphomutase (rxn02379_c0), EC 5.4.2.2, 2.7.5.1
   alpha-D-Hexose 1-phosphate <-> alpha-D-Hexose 6-phosphate  (cytosol)
   Genes: k141_102757_6817_5495
   KEGG R03319; MetaNetX MNXR108091

4. alpha-D-glucose 1,6-phosphomutase (rxn12204_c0), EC 5.4.2.2, 2.7.5.1
   Glucose-1-phosphate <-> beta-D-Glucose 6-phosphate  (cytosol)
   Genes: k141_102757_6817_5495

5. D-Ribose 1,5-phosphomutase (rxn15115_c0), EC 5.4.2.2, 2.7.5.1
   Ribose 1-phosphate <-> alpha-D-Ribose 5-phosphate  (cytosol)
   Genes: k141_102757_6817_5495